One subsystem of AGORA2 Cutibacterium acnes 6609, a genome-scale metabolic model of Cutibacterium acnes 6609, version 2.01: 4 reactions and 3 genes.

- Dimethylallyl diphosphate + Isopentenyl diphosphate => Geranyl diphosphate + Diphosphate in the cytosol. Dimethylallyltranstransferase (EC 2.5.1.1), encoded by unknown genes and TIB1ST10_RS03750.
- Geranyl diphosphate + Isopentenyl diphosphate => Farnesyl diphosphate + Diphosphate in the cytosol. Geranyltranstransferase (EC 2.5.1.10), encoded by TIB1ST10_RS09690 or unknown genes and TIB1ST10_RS03750 and unknown gene).
- Farnesyl diphosphate + Isopentenyl diphosphate => 2-trans,6-trans,10-trans-geranylgeranyl diphosphate(3-) + Diphosphate in the cytosol. Farnesyltranstransferase (EC 2.5.1.29), encoded by TIB1ST10_RS09690 or TIB1ST10_RS03750.
- H+ + NADH + O2 + squalene => (S)-2,3-epoxysqualene + H2O + NAD+ in the cytosol. Squalene epoxidase (nad[c]), encoded by WP_002517672.1.

Genes: TIB1ST10_RS03750, TIB1ST10_RS09690, WP_002517672.1

Subsystem: Cholesterol metabolism